# Metabolic pathways - Pseudomonas sichuanensis (part 8 of 10)
KEGG pathway psih01100
Organism: Pseudomonas sichuanensis (Prokaryotes > Bacteria > other Gammaproteobacteria > Pseudomonas)
Derived from the reference map by orthology, which does not show that the pathway is active here.

Further reactions
Itaconate <=> Itaconyl-CoA. ATP + Itaconate + CoA <=> ADP + Orthophosphate + Itaconyl-CoA (R02404, EC 6.2.1.5). Catalysed by succinyl-CoA synthetase alpha subunit: sucD; succinyl-CoA synthetase beta subunit: sucC.
GTP <=> GMP. GTP + H2O <=> GMP + Diphosphate (R00426, EC 3.6.1.9). Catalysed by nucleoside triphosphate diphosphatase: mazG.
GTP <=> Guanosine 3'-diphosphate 5'-triphosphate. ATP + GTP <=> AMP + Guanosine 3'-diphosphate 5'-triphosphate (R00429, EC 2.7.6.5). Catalysed by GTP pyrophosphokinase: relA (LOY51_06600); GTP diphosphokinase / guanosine-3',5'-bis(diphosphate) 3'-diphosphatase: spoT (LOY51_26395).
Guanosine 3'-diphosphate 5'-triphosphate <=> Guanosine 3',5'-bis(diphosphate). Guanosine 3'-diphosphate 5'-triphosphate + H2O <=> Guanosine 3',5'-bis(diphosphate) + Orthophosphate (R03409, EC 3.6.1.11, 3.6.1.40). Catalysed by exopolyphosphatase / guanosine-5'-triphosphate,3'-diphosphate pyrophosphatase: ppx (LOY51_01070).
Guanosine 3',5'-bis(diphosphate) <=> GDP. Guanosine 3',5'-bis(diphosphate) + H2O <=> GDP + Diphosphate (R00336, EC 3.1.7.2). Catalysed by GTP diphosphokinase / guanosine-3',5'-bis(diphosphate) 3'-diphosphatase: spoT.
GDP <=> GTP. GTP + Pyruvate <=> GDP + Phosphoenolpyruvate (R00430, EC 2.7.1.40). Catalysed by pyruvate kinase: pyk.
GTP <=> 3',5'-Cyclic GMP. GTP <=> 3',5'-Cyclic GMP + Diphosphate (R00434, EC 4.6.1.1). Catalysed by adenylate cyclase, class 1: LOY51_00845.
Guanine <=> GMP. GMP + Diphosphate <=> Guanine + 5-Phospho-alpha-D-ribose 1-diphosphate (R01229, EC 2.4.2.22, 2.4.2.8). Catalysed by hypoxanthine phosphoribosyltransferase: LOY51_22815; xanthine phosphoribosyltransferase: xpt (LOY51_26210).
Xanthine <=> Xanthosine 5'-phosphate. Xanthosine 5'-phosphate + Diphosphate <=> Xanthine + 5-Phospho-alpha-D-ribose 1-diphosphate (R02142, EC 2.4.2.22, 2.4.2.8). Catalysed by hypoxanthine phosphoribosyltransferase: LOY51_22815; xanthine phosphoribosyltransferase: xpt.
Xanthosine 5'-phosphate <=> Xanthosine. Xanthosine 5'-phosphate + H2O <=> Xanthosine + Orthophosphate (R02719, EC 3.1.3.5). Catalysed by 5'-nucleotidase: LOY51_16210; 5'/3'-nucleotidase: surE.
Xanthosine <=> Xanthine. Xanthosine + Orthophosphate <=> Xanthine + alpha-D-Ribose 1-phosphate (R02297, EC 2.4.2.1). Catalysed by purine/pyrimidine-nucleoside phosphorylase: LOY51_18955.
dGTP <=> dGMP. dGTP + H2O <=> dGMP + Diphosphate (R01855, EC 3.6.1.-). Catalysed by XTP/dITP diphosphohydrolase: rdgB (LOY51_25450).
dGTP <=> Deoxyguanosine. dGTP + H2O <=> Deoxyguanosine + Triphosphate (R01856, EC 3.1.5.1). Catalysed by dGTPase: LOY51_08830.
Deoxyguanosine <=> dGMP. dGMP + H2O <=> Deoxyguanosine + Orthophosphate (R01968, EC 3.1.3.5). Catalysed by 5'-nucleotidase: LOY51_16210; 5'/3'-nucleotidase: surE.
Dihydrofolate <=> Folate. Dihydrofolate + NAD+ <=> Folate + NADH + H+ (R02235, EC 1.5.1.3). Catalysed by dihydrofolate reductase: LOY51_25645.
Folate <=> Tetrahydrofolate. Tetrahydrofolate + 2 NAD+ <=> Folate + 2 NADH + 2 H+ (R00937, EC 1.5.1.3). Catalysed by dihydrofolate reductase: LOY51_25645.
Tetrahydrofolate <=> 10-Formyltetrahydrofolate. 10-Formyltetrahydrofolate + H2O <=> Formate + Tetrahydrofolate (R00944, EC 3.5.1.10). Catalysed by formyltetrahydrofolate deformylase: purU (LOY51_01860), purU (LOY51_22170).
Folinic acid <=> 5,10-Methenyltetrahydrofolate. ATP + Folinic acid + H+ <=> ADP + Orthophosphate + 5,10-Methenyltetrahydrofolate (R02301, EC 6.3.3.2). Catalysed by 5-formyltetrahydrofolate cyclo-ligase: LOY51_01120.
Tetrahydrofolate <=> 10-Formyltetrahydrofolate. L-Methionyl-tRNA + 10-Formyltetrahydrofolate <=> Tetrahydrofolate + N-Formylmethionyl-tRNA (R03940, EC 2.1.2.9). Catalysed by methionyl-tRNA formyltransferase: fmt (LOY51_00115).
Tetrahydrofolate <=> 5,10-Methenyltetrahydrofolate. 5'-Phosphoribosylglycinamide + 5,10-Methenyltetrahydrofolate + H2O <=> 5'-Phosphoribosyl-N-formylglycinamide + Tetrahydrofolate (R04326, EC 2.1.2.2). Catalysed by phosphoribosylglycinamide formyltransferase 1: purN.
Folate <=> Tetrahydrofolate. Tetrahydrofolate + 2 NADP+ <=> Folate + 2 NADPH + 2 H+ (R00940, EC 1.5.1.3). Catalysed by dihydrofolate reductase: LOY51_25645.
Dihydrofolate <=> Folate. Dihydrofolate + NADP+ <=> Folate + NADPH + H+ (R02236, EC 1.5.1.3). Catalysed by dihydrofolate reductase: LOY51_25645.
L-Methionine <=> Methanethiol. O-Acetyl-L-homoserine + Methanethiol <=> L-Methionine + Acetate (R00651, EC 2.5.1.49). Catalysed by O-acetylhomoserine (thiol)-lyase: LOY51_17700.
Thiosulfate <=> Sulfite. Thiosulfate + Cyanide ion <=> Sulfite + Thiocyanate (R01931, EC 2.8.1.1). Catalysed by thiosulfate/3-mercaptopyruvate sulfurtransferase: LOY51_24335, LOY51_25545; thiosulfate sulfurtransferase: glpE (LOY51_02250).
P1,P4-Bis(5'-adenosyl)tetraphosphate <=> ADP. P1,P4-Bis(5'-adenosyl)tetraphosphate + H2O <=> 2 ADP (R00125, EC 3.6.1.41). Catalysed by bis(5'-nucleosyl)-tetraphosphatase (symmetrical): LOY51_02255.
AMP <=> Adenine. AMP + H2O <=> Adenine + D-Ribose 5-phosphate (R00182, EC 3.2.2.4). Catalysed by AMP nucleosidase: amn (LOY51_03460); pyrimidine/purine-5'-nucleotide nucleosidase: ppnN (LOY51_11480).
Adenosine <=> Adenine. Adenosine + Orthophosphate <=> Adenine + alpha-D-Ribose 1-phosphate (R01561, EC 2.4.2.1). Catalysed by purine-nucleoside/S-methyl-5'-thioadenosine phosphorylase / adenosine deaminase: pgeF; purine/pyrimidine-nucleoside phosphorylase: LOY51_18955.
AMP <=> Adenine. AMP + Diphosphate <=> Adenine + 5-Phospho-alpha-D-ribose 1-diphosphate (R00190, EC 2.4.2.7). Catalysed by adenine phosphoribosyltransferase: LOY51_19040.
ATP <=> AMP. ATP + H2O <=> AMP + Diphosphate (R00087, EC 3.6.1.9). Catalysed by nucleoside triphosphate diphosphatase: mazG.
ATP <=> 3',5'-Cyclic AMP. ATP <=> 3',5'-Cyclic AMP + Diphosphate (R00089, EC 4.6.1.1). Catalysed by adenylate cyclase, class 1: LOY51_00845.
3',5'-Cyclic AMP <=> AMP. 3',5'-Cyclic AMP + H2O <=> AMP (R00191, EC 3.1.4.53). Catalysed by 3',5'-cyclic-AMP phosphodiesterase: cpdA (LOY51_24385).
dATP <=> dADP. dATP + Pyruvate <=> dADP + Phosphoenolpyruvate (R01138, EC 2.7.1.40). Catalysed by pyruvate kinase: pyk.
dADP <=> dAMP. ATP + dAMP <=> ADP + dADP (R01547, EC 2.7.4.3). Catalysed by adenylate kinase: adk.
dAMP <=> Deoxyadenosine. dAMP + H2O <=> Deoxyadenosine + Orthophosphate (R02088, EC 3.1.3.5). Catalysed by 5'-nucleotidase: LOY51_16210; 5'/3'-nucleotidase: surE.
Methanesulfonic acid <=> Sulfite. Methanesulfonic acid + Reduced FMN + Oxygen <=> FMN + Sulfite + H2O + Formaldehyde (R10206, EC 1.14.14.34, 1.14.14.5). Catalysed by FMN reductase: ssuE (LOY51_01340); alkanesulfonate monooxygenase: ssuD (LOY51_01350), LOY51_11740, LOY51_11765, LOY51_11790.
L-Methionine <=> Methanethiol. L-Methionine + H2O <=> Methanethiol + Ammonia + 2-Oxobutanoate (R00654, EC 4.4.1.11). Catalysed by methionine-gamma-lyase: LOY51_04815.
L-Methionine <=> L-Methionine S-oxide. L-Methionine + Thioredoxin disulfide + H2O <=> L-Methionine S-oxide + Thioredoxin (R02025, EC 1.8.4.14). Catalysed by L-methionine (R)-S-oxide reductase: LOY51_07850.
Cob(I)yrinate a,c diamide <=> Adenosyl cobyrinate a,c diamide. Cob(I)yrinate a,c diamide + ATP <=> Adenosyl cobyrinate a,c diamide + Triphosphate (R05220, EC 2.5.1.17). Catalysed by cob(I)alamin adenosyltransferase: LOY51_05030; cob(I)alamin adenosyltransferase: cobO.
1-(5'-Phosphoribosyl)-5-amino-4-imidazolecarboxamide <=> 5-Amino-4-imidazolecarboxyamide. 1-(5'-Phosphoribosyl)-5-amino-4-imidazolecarboxamide + Diphosphate <=> 5-Amino-4-imidazolecarboxyamide + 5-Phospho-alpha-D-ribose 1-diphosphate (R04378, EC 2.4.2.7). Catalysed by adenine phosphoribosyltransferase: LOY51_19040.
Hypoxanthine <=> Adenine. Adenine + H2O <=> Hypoxanthine + Ammonia (R01244, EC 3.5.4.2). Catalysed by adenine deaminase: LOY51_23610.
IMP <=> Hypoxanthine. IMP + Diphosphate <=> Hypoxanthine + 5-Phospho-alpha-D-ribose 1-diphosphate (R01132, EC 2.4.2.8). Catalysed by hypoxanthine phosphoribosyltransferase: LOY51_22815.
Dimethylallyl diphosphate <=> tRNA containing 6-isopentenyladenosine. Dimethylallyl diphosphate + tRNA adenine <=> Diphosphate + tRNA containing 6-isopentenyladenosine (R01122, EC 2.5.1.75). Catalysed by tRNA dimethylallyltransferase: miaA (LOY51_24275).
3-Methyl-2-oxobutanoic acid <=> L-Valine. L-Valine + Pyruvate <=> 3-Methyl-2-oxobutanoic acid + L-Alanine (R01215, EC 2.6.1.66). Catalysed by alanine-synthesizing transaminase: LOY51_07825.
3-Methyl-2-oxobutanoic acid <=> L-Valine. L-Valine + H2O + NAD+ <=> 3-Methyl-2-oxobutanoic acid + Ammonia + NADH + H+ (R01434, EC 1.4.1.9). Catalysed by leucine dehydrogenase: LOY51_04495.
3-Methyl-2-oxobutanoic acid <=> [Dihydrolipoyllysine-residue (2-methylpropanoyl)transferase] S-(2-methylpropanoyl)dihydrolipoyllysine. 3-Methyl-2-oxobutanoic acid + Enzyme N6-(lipoyl)lysine <=> [Dihydrolipoyllysine-residue (2-methylpropanoyl)transferase] S-(2-methylpropanoyl)dihydrolipoyllysine + CO2 (R01701, EC 1.2.4.4). Catalysed by 2-oxoisovalerate dehydrogenase E1 component subunit alpha: LOY51_19580; 2-oxoisovalerate dehydrogenase E1 component subunit beta: LOY51_19585.
2-Oxobutanoate <=> 2-(alpha-Hydroxypropyl)thiamine diphosphate. 2-Oxobutanoate + Thiamin diphosphate <=> 2-(alpha-Hydroxypropyl)thiamine diphosphate + CO2 (R10996, EC 1.2.4.4). Catalysed by 2-oxoisovalerate dehydrogenase E1 component subunit alpha: LOY51_19580; 2-oxoisovalerate dehydrogenase E1 component subunit beta: LOY51_19585.
2-(alpha-Hydroxypropyl)thiamine diphosphate <=> Enzyme N6-(S-propyldihydrolipoyl)lysine. 2-(alpha-Hydroxypropyl)thiamine diphosphate + Enzyme N6-(lipoyl)lysine <=> Enzyme N6-(S-propyldihydrolipoyl)lysine + Thiamin diphosphate (R10997, EC 1.2.4.4). Catalysed by 2-oxoisovalerate dehydrogenase E1 component subunit alpha: LOY51_19580; 2-oxoisovalerate dehydrogenase E1 component subunit beta: LOY51_19585.
(S)-3-Methyl-2-oxopentanoic acid <=> L-Isoleucine. L-Isoleucine + NAD+ + H2O <=> (S)-3-Methyl-2-oxopentanoic acid + Ammonia + NADH + H+ (R02196, EC 1.4.1.9). Catalysed by leucine dehydrogenase: LOY51_04495.
(S)-3-Methyl-2-oxopentanoic acid <=> [Dihydrolipoyllysine-residue (2-methylpropanoyl)transferase] S-(2-methylbutanoyl)dihydrolipoyllysine. (S)-3-Methyl-2-oxopentanoic acid + Enzyme N6-(lipoyl)lysine <=> [Dihydrolipoyllysine-residue (2-methylpropanoyl)transferase] S-(2-methylbutanoyl)dihydrolipoyllysine + CO2 (R04225, EC 1.2.4.4). Catalysed by 2-oxoisovalerate dehydrogenase E1 component subunit alpha: LOY51_19580; 2-oxoisovalerate dehydrogenase E1 component subunit beta: LOY51_19585.
(S)-2-Methylbutanoyl-CoA <=> [Dihydrolipoyllysine-residue (2-methylpropanoyl)transferase] S-(2-methylbutanoyl)dihydrolipoyllysine. (S)-2-Methylbutanoyl-CoA + Enzyme N6-(dihydrolipoyl)lysine <=> CoA + [Dihydrolipoyllysine-residue (2-methylpropanoyl)transferase] S-(2-methylbutanoyl)dihydrolipoyllysine (R03174, EC 2.3.1.168). Catalysed by 2-oxoisovalerate dehydrogenase E2 component (dihydrolipoyl transacylase): LOY51_19590.
D-Fructose 1-phosphate <=> Glycerone phosphate. D-Fructose 1-phosphate <=> Glycerone phosphate + D-Glyceraldehyde (R02568, EC 4.1.2.13). Catalysed by fructose-bisphosphate aldolase, class II: fba.
D-Fructose 1-phosphate <=> D-Fructose 1,6-bisphosphate. ATP + D-Fructose 1-phosphate <=> ADP + D-Fructose 1,6-bisphosphate (R13203, EC 2.7.1.56). Catalysed by 1-phosphofructokinase: pfkB (LOY51_22585).
D-Fructose <=> D-Fructose 1-phosphate. Protein N(pi)-phospho-L-histidine + D-Fructose <=> Protein histidine + D-Fructose 1-phosphate (R03232, EC 2.7.1.202). Catalysed by fructose PTS system EIIBC or EIIC component: LOY51_22580.
alpha-D-Glucose <=> beta-D-Glucose (R01602, EC 5.1.3.3). Catalysed by aldose 1-epimerase: LOY51_06350.
beta-D-Glucose <=> beta-D-Glucose 6-phosphate. ATP + beta-D-Glucose <=> ADP + beta-D-Glucose 6-phosphate (R01600, EC 2.7.1.2). Catalysed by glucokinase: LOY51_21390.
CTP <=> CMP. CTP + H2O <=> CMP + Diphosphate (R00515, EC 3.6.1.9, 3.6.1.-). Catalysed by nucleoside triphosphate diphosphatase: mazG; nucleoside triphosphate pyrophosphatase: LOY51_21735.
CMP <=> Cytosine. CMP + H2O <=> Cytosine + D-Ribose 5-phosphate (R00510, EC 3.2.2.10). Catalysed by pyrimidine/purine-5'-nucleotide nucleosidase: ppnN.
CMP <=> Cytidine. CMP + H2O <=> Cytidine + Orthophosphate (R00511, EC 3.1.3.5). Catalysed by 5'-nucleotidase: LOY51_16210; 5'/3'-nucleotidase: surE.
Uracil <=> Cytosine. Cytosine + H2O <=> Uracil + Ammonia (R00974, EC 3.5.4.1). Catalysed by cytosine/creatinine deaminase: LOY51_10605; cytosine/creatinine deaminase: LOY51_12375.
Cytidine <=> Cytosine. Cytidine + Orthophosphate <=> Cytosine + alpha-D-Ribose 1-phosphate (R02296, EC 2.4.2.2). Catalysed by purine/pyrimidine-nucleoside phosphorylase: LOY51_18955.
CDP <=> CMP. ATP + CMP <=> ADP + CDP (R00512, EC 2.7.4.25). Catalysed by CMP/dCMP kinase: cmk (LOY51_07350).
dCTP <=> dUTP. dCTP + H2O <=> dUTP + Ammonia (R02325, EC 3.5.4.13). Catalysed by dCTP deaminase: dcd (LOY51_05865).
dUDP <=> dUMP. ATP + dUMP <=> ADP + dUDP (R02098, EC 2.7.4.9). Catalysed by dTMP kinase: tmk.
L-Serine <=> D-Serine (R00589, EC 5.1.1.10). Catalysed by amino-acid racemase: alr.
D-Serine <=> Pyruvate. D-Serine <=> Pyruvate + Ammonia (R00221, EC 4.3.1.18). Catalysed by D-serine dehydratase: LOY51_10970.
L-Serine <=> Dehydroalanine. L-Serine <=> Dehydroalanine + H2O (R00590, EC 4.3.1.17). Catalysed by L-serine dehydratase: LOY51_01715, LOY51_12635, LOY51_21485; L-serine/L-threonine ammonia-lyase: LOY51_17490.
L-Serine <=> 5,10-Methylenetetrahydromethanopterin. L-Serine + 5,6,7,8-Tetrahydromethanopterin <=> 5,10-Methylenetetrahydromethanopterin + Glycine + H2O (R09099, EC 2.1.2.1). Catalysed by glycine hydroxymethyltransferase: LOY51_01835, LOY51_23260.
D-Glycerate <=> 2-Hydroxy-3-oxopropanoate. D-Glycerate + NAD+ <=> 2-Hydroxy-3-oxopropanoate + NADH + H+ (R01745, EC 1.1.1.60). Catalysed by 2-hydroxy-3-oxopropionate reductase: LOY51_08680.
D-Glycerate <=> 2-Hydroxy-3-oxopropanoate. D-Glycerate + NADP+ <=> 2-Hydroxy-3-oxopropanoate + NADPH + H+ (R01747, EC 1.1.1.60). Catalysed by 2-hydroxy-3-oxopropionate reductase: LOY51_08680.
N-Acetyl-D-glucosamine <=> N-Acetyl-alpha-D-glucosamine 1-phosphate. N-Acetyl-D-glucosamine + ATP <=> N-Acetyl-alpha-D-glucosamine 1-phosphate + ADP (R08968, EC 2.7.1.162, 2.7.1.-). Catalysed by N-acetylmuramate 1-kinase: LOY51_02285.
Chitobiose <=> N-Acetyl-D-glucosamine. Chitobiose + H2O <=> 2 N-Acetyl-D-glucosamine (R00022, EC 3.2.1.52). Catalysed by beta-N-acetylhexosaminidase: nagZ (LOY51_09055).
Uroporphyrinogen I <=> Coproporphyrinogen I. Uroporphyrinogen I <=> Coproporphyrinogen I + 4 CO2 (R04972, EC 4.1.1.37). Catalysed by uroporphyrinogen decarboxylase: hemE.
Protoporphyrin <=> Magnesium protoporphyrin. ATP + Protoporphyrin + Magnesium cation + H2O <=> ADP + Orthophosphate + Magnesium protoporphyrin + 2 H+ (R03877, EC 6.6.1.1). Catalysed by magnesium chelatase subunit I: LOY51_14170.
Heme <=> Heme O. Heme + H2O + trans,trans-Farnesyl diphosphate <=> Heme O + Diphosphate (R07411, EC 2.5.1.141). Catalysed by heme o synthase: cyoE (LOY51_00330), cyoE (LOY51_22405).
Heme O <=> Heme A. Heme O + H2O + 2 Acceptor <=> Heme A + 2 Reduced acceptor (R07412, EC 1.17.99.9). Catalysed by heme a synthase: LOY51_00325.
Hydroxyproline <=> L-1-Pyrroline-3-hydroxy-5-carboxylate. Hydroxyproline + NAD+ <=> L-1-Pyrroline-3-hydroxy-5-carboxylate + NADH + H+ (R03291, EC 1.5.1.2). Catalysed by pyrroline-5-carboxylate reductase: proC.
Hydroxyproline <=> L-1-Pyrroline-3-hydroxy-5-carboxylate. Hydroxyproline + NADP+ <=> L-1-Pyrroline-3-hydroxy-5-carboxylate + NADPH + H+ (R03293, EC 1.5.1.2). Catalysed by pyrroline-5-carboxylate reductase: proC.
alpha-D-Ribose 1-phosphate <=> D-Ribose 5-phosphate (R01057, EC 5.4.2.2). Catalysed by phosphoglucomutase: pgm.
UMP <=> UTP. UTP + H2O <=> UMP + Diphosphate (R00662, EC 3.6.1.9, 3.6.1.-). Catalysed by nucleoside triphosphate diphosphatase: mazG; nucleoside triphosphate pyrophosphatase: LOY51_21735; UTP pyrophosphatase: LOY51_24590.
UMP <=> Uridine. UMP + H2O <=> Uridine + Orthophosphate (R00963, EC 3.1.3.5). Catalysed by 5'-nucleotidase: LOY51_16210; 5'/3'-nucleotidase: surE.
UMP <=> Uracil. UMP + Diphosphate <=> Uracil + 5-Phospho-alpha-D-ribose 1-diphosphate (R00966, EC 2.4.2.9). Catalysed by uracil phosphoribosyltransferase: upp (LOY51_22820); pyrimidine operon attenuation protein / uracil phosphoribosyltransferase: pyrR (LOY51_24790).
UMP <=> Uracil. UMP + H2O <=> Uracil + D-Ribose 5-phosphate (R12955, EC 3.2.2.10). Catalysed by pyrimidine/purine-5'-nucleotide nucleosidase: ppnN.
Riboflavin <=> FMN. FMN + H2O <=> Riboflavin + Orthophosphate (R00548, EC 3.1.3.102). Catalysed by FMN hydrolase / 5-amino-6-(5-phospho-D-ribitylamino)uracil phosphatase: LOY51_00800.
Thiamin diphosphate <=> Thiamin monophosphate. Thiamin diphosphate + H2O <=> Thiamin monophosphate + Orthophosphate (R00615, EC 3.6.1.-). Catalysed by ribosome biogenesis GTPase / thiamine phosphate phosphatase: rsgA.
Thiamin diphosphate <=> Thiamin triphosphate. Thiamin diphosphate + ADP <=> Thiamin triphosphate + AMP (R11319, EC 2.7.4.3). Catalysed by adenylate kinase: adk.
Inositol 1-phosphate <=> myo-Inositol. Inositol 1-phosphate + H2O <=> myo-Inositol + Orthophosphate (R01185, EC 3.1.3.25). Catalysed by myo-inositol-1(or 4)-monophosphatase: suhB.
Triacylated phosphatidyl-myo-inositol dimannoside <=> Triacylated phosphatidyl-myo-inositol trimannoside. GDP-D-mannose + Triacylated phosphatidyl-myo-inositol dimannoside <=> GDP + Triacylated phosphatidyl-myo-inositol trimannoside (R11994, EC 2.4.1.-). Catalysed by alpha-1,6-mannosyltransferase: LOY51_22155.
Menaquinone <=> Menaquinol. Menaquinone + H+ + NADH <=> Menaquinol + NAD+ (R02964, EC 1.6.5.2). Catalysed by NAD(P)H dehydrogenase (quinone): LOY51_15540, LOY51_15635, LOY51_17410; NAD(P)H dehydrogenase (quinone): wrbA (LOY51_06545).
4-Hydroxybenzoate <=> 3,4-Dihydroxybenzoate. 4-Hydroxybenzoate + Oxygen + NADPH + H+ <=> 3,4-Dihydroxybenzoate + NADP+ + H2O (R01298, EC 1.14.13.2). Catalysed by p-hydroxybenzoate 3-monooxygenase: pobA (LOY51_14600).
2-Polyprenyl-6-methoxyphenol <=> 2-Polyprenyl-6-methoxy-1,4-benzoquinone. 2-Polyprenyl-6-methoxyphenol + Oxygen <=> 2-Polyprenyl-6-methoxy-1,4-benzoquinone + H2O (R08773, EC 1.14.13.-). Catalysed by 2-octaprenyl-6-methoxyphenol hydroxylase: ubiH.
2-Polyprenyl-6-methoxy-1,4-benzoquinone <=> 2-Polyprenyl-3-methyl-6-methoxy-1,4-benzoquinone. 2-Polyprenyl-6-methoxy-1,4-benzoquinone + S-Adenosyl-L-methionine <=> 2-Polyprenyl-3-methyl-6-methoxy-1,4-benzoquinone + S-Adenosyl-L-homocysteine (R08774). Catalysed by demethylmenaquinone methyltransferase / 2-methoxy-6-polyprenyl-1,4-benzoquinol methylase: ubiE.
2-Polyprenyl-3-methyl-6-methoxy-1,4-benzoquinone <=> 2-Polyprenyl-3-methyl-5-hydroxy-6-methoxy-1,4-benzoquinone. 2-Polyprenyl-3-methyl-6-methoxy-1,4-benzoquinone + Reduced acceptor + Oxygen <=> 2-Polyprenyl-3-methyl-5-hydroxy-6-methoxy-1,4-benzoquinone + Acceptor + H2O (R08775, EC 1.14.13.-). Catalysed by 3-demethoxyubiquinol 3-hydroxylase: coq7.
Links Ubiquinol and Ubiquinone. 2 Ubiquinol + Oxygen + 4 H+ <=> 2 Ubiquinone + 2 H2O + 4 H+ (R11325, EC 7.1.1.7). Catalysed by cytochrome bd ubiquinol oxidase subunit I: LOY51_23365; cytochrome bd ubiquinol oxidase subunit II: cydB (LOY51_23360).
Links Ubiquinol and Ubiquinone. 2 Ubiquinol + Oxygen + 8 H+ <=> 2 Ubiquinone + 2 H2O + 8 H+ (R11335, EC 7.1.1.3). Catalysed by cytochrome o ubiquinol oxidase subunit II: cyoA (LOY51_22425); cytochrome o ubiquinol oxidase subunit I: cyoB (LOY51_22420).
Carboxynorspermidine <=> Norspermidine. Carboxynorspermidine <=> Norspermidine + CO2 (R09082, EC 4.1.1.96). Catalysed by carboxynorspermidine decarboxylase: LOY51_17520.
meso-2,6-Diaminoheptanedioate <=> UDP-N-acetylmuramoyl-L-alanyl-gamma-D-glutamyl-meso-2,6-diaminopimelate. ATP + UDP-N-acetylmuramoyl-L-alanyl-D-glutamate + meso-2,6-Diaminoheptanedioate <=> ADP + Orthophosphate + UDP-N-acetylmuramoyl-L-alanyl-gamma-D-glutamyl-meso-2,6-diaminopimelate (R02788, EC 6.3.2.13). Catalysed by UDP-N-acetylmuramoyl-L-alanyl-D-glutamate--2,6-diaminopimelate ligase: LOY51_04945.
UDP-N-acetylmuramoyl-L-alanyl-gamma-D-glutamyl-meso-2,6-diaminopimelate <=> UDP-N-acetylmuramoyl-L-alanyl-D-glutamyl-6-carboxy-L-lysyl-D-alanyl-D-alanine. ATP + UDP-N-acetylmuramoyl-L-alanyl-gamma-D-glutamyl-meso-2,6-diaminopimelate + D-Alanyl-D-alanine <=> ADP + Orthophosphate + UDP-N-acetylmuramoyl-L-alanyl-D-glutamyl-6-carboxy-L-lysyl-D-alanyl-D-alanine (R04617, EC 6.3.2.10). Catalysed by UDP-N-acetylmuramoyl-tripeptide--D-alanyl-D-alanine ligase: LOY51_04950.
UDP-N-acetylmuramoyl-L-alanyl-D-glutamyl-6-carboxy-L-lysyl-D-alanyl-D-alanine <=> Undecaprenyl-diphospho-N-acetylmuramoyl-L-alanyl-D-glutamyl-meso-2,6-diaminopimeloyl-D-alanyl-D-alanine. UDP-N-acetylmuramoyl-L-alanyl-D-glutamyl-6-carboxy-L-lysyl-D-alanyl-D-alanine + di-trans,poly-cis-Undecaprenyl phosphate <=> UMP + Undecaprenyl-diphospho-N-acetylmuramoyl-L-alanyl-D-glutamyl-meso-2,6-diaminopimeloyl-D-alanyl-D-alanine (R05630, EC 2.7.8.13). Catalysed by phospho-N-acetylmuramoyl-pentapeptide-transferase: mraY (LOY51_04955).
Undecaprenyl-diphospho-N-acetylmuramoyl-L-alanyl-D-glutamyl-meso-2,6-diaminopimeloyl-D-alanyl-D-alanine <=> Undecaprenyl-diphospho-N-acetylmuramoyl-(N-acetylglucosamine)-L-alanyl-D-glutamyl-meso-2,6-diaminopimeloyl-D-alanyl-D-alanine. Undecaprenyl-diphospho-N-acetylmuramoyl-L-alanyl-D-glutamyl-meso-2,6-diaminopimeloyl-D-alanyl-D-alanine + UDP-N-acetyl-alpha-D-glucosamine <=> Undecaprenyl-diphospho-N-acetylmuramoyl-(N-acetylglucosamine)-L-alanyl-D-glutamyl-meso-2,6-diaminopimeloyl-D-alanyl-D-alanine + UDP (R05032, EC 2.4.1.227). Catalysed by UDP-N-acetylglucosamine--N-acetylmuramyl-(pentapeptide) pyrophosphoryl-undecaprenol N-acetylglucosamine transferase: murG (LOY51_04970).
UDP-glucose <=> D-Glucose 1-phosphate. UDP-glucose + H2O <=> UMP + D-Glucose 1-phosphate (R00287, EC 3.6.1.9). Catalysed by nucleoside triphosphate diphosphatase: mazG.
Cellobiose <=> D-Glucose. Cellobiose + H2O <=> 2 D-Glucose (R00306, EC 3.2.1.21). Catalysed by beta-glucosidase: bglX.
Cellodextrin <=> Cellobiose. Cellodextrin + (n-2) H2O <=> (n-2) D-Glucose + Cellobiose (R02887, EC 3.2.1.21). Catalysed by beta-glucosidase: bglX.
beta-D-Glucoside <=> D-Glucose. beta-D-Glucoside + H2O <=> D-Glucose + ROH (R03527, EC 3.2.1.21). Catalysed by beta-glucosidase: bglX.
D-Glucuronolactone <=> D-Glucarate. D-Glucuronolactone + NAD+ + 2 H2O <=> D-Glucarate + NADH + H+ (R02957, EC 1.2.1.3). Catalysed by aldehyde dehydrogenase (NAD+): LOY51_15665.
D-Glucarate <=> 5-Dehydro-4-deoxy-D-glucarate. D-Glucarate <=> 5-Dehydro-4-deoxy-D-glucarate + H2O (R02752, EC 4.2.1.40). Catalysed by glucarate dehydratase: gudD (LOY51_03615).
5-Dehydro-4-deoxy-D-glucarate <=> 2,5-Dioxopentanoate. 5-Dehydro-4-deoxy-D-glucarate <=> 2,5-Dioxopentanoate + H2O + CO2 (R02279, EC 4.2.1.41). Catalysed by 5-dehydro-4-deoxyglucarate dehydratase: kdgD (LOY51_14615).
D-Glucarate <=> 2-Dehydro-3-deoxy-D-glucarate. D-Glucarate <=> 2-Dehydro-3-deoxy-D-glucarate + H2O (R08056, EC 4.2.1.40). Catalysed by glucarate dehydratase: gudD.
O-Succinyl-L-homoserine <=> 2-Oxobutanoate. O-Succinyl-L-homoserine + H2O <=> 2-Oxobutanoate + Succinate + Ammonia (R00999, EC 2.5.1.48). Catalysed by cystathionine gamma-synthase: LOY51_10690.
O-Succinyl-L-homoserine <=> L-Homocysteine. O-Succinyl-L-homoserine + Hydrogen sulfide <=> L-Homocysteine + Succinate (R01288, EC 2.5.1.48, 2.5.1.-). Catalysed by cystathionine gamma-synthase: LOY51_10690; O-succinylhomoserine sulfhydrylase: LOY51_08255.
Toluate <=> cis-1,2-Dihydroxy-4-methylcyclohexa-3,5-diene-1-carboxylate. Toluate + Oxygen + NADPH + H+ <=> cis-1,2-Dihydroxy-4-methylcyclohexa-3,5-diene-1-carboxylate + NADP+ (R05291, EC 1.14.12.-). Catalysed by benzoate/toluate 1,2-dioxygenase subunit alpha: benA; benzoate/toluate 1,2-dioxygenase subunit beta: benB; benzoate/toluate 1,2-dioxygenase reductase component: LOY51_13765.
cis-1,2-Dihydroxy-4-methylcyclohexa-3,5-diene-1-carboxylate <=> 4-Methylcatechol. cis-1,2-Dihydroxy-4-methylcyclohexa-3,5-diene-1-carboxylate + NADP+ <=> 4-Methylcatechol + CO2 + NADPH + H+ (R05293, EC 1.3.1.67). Catalysed by dihydroxycyclohexadiene carboxylate dehydrogenase: LOY51_13760.
Indole-3-acetaldehyde <=> Indole-3-acetate. Indole-3-acetaldehyde + NAD+ + H2O <=> Indole-3-acetate + NADH + H+ (R02678, EC 1.2.1.3). Catalysed by aldehyde dehydrogenase (NAD+): LOY51_15665.
(Indol-3-yl)acetamide <=> Indole-3-acetate. (Indol-3-yl)acetamide + H2O <=> Indole-3-acetate + Ammonia (R03096, EC 3.5.1.4). Catalysed by amidase: LOY51_17480.
4-Hydroxybenzoyl-CoA <=> 4-Hydroxybenzoate. 4-Hydroxybenzoyl-CoA + H2O <=> 4-Hydroxybenzoate + CoA (R01301, EC 3.1.2.23). Catalysed by 4-hydroxybenzoyl-CoA thioesterase: ybgC (LOY51_20465).
Phenylacetyl-CoA <=> Phenylacetic acid. Phenylacetyl-CoA + H2O <=> Phenylacetic acid + CoA (R09840, EC 3.1.2.-). Catalysed by acyl-CoA thioesterase: paaI (LOY51_13100).
3,4-Dihydroxyphenylacetaldehyde <=> 3,4-Dihydroxyphenylacetate. 3,4-Dihydroxyphenylacetaldehyde + NAD+ + H2O <=> 3,4-Dihydroxyphenylacetate + NADH + H+ (R03300, EC 1.2.1.39). Catalysed by phenylacetaldehyde dehydrogenase: LOY51_12915, LOY51_14120.
3-Hydroxyanthranilate <=> Cinnavalininate. 2 3-Hydroxyanthranilate + 4 Oxygen <=> Cinnavalininate + 2 Superoxide + 2 Hydrogen peroxide + 2 H+ (R02670, EC 1.11.1.21, 1.11.1.6). Catalysed by catalase: katE (LOY51_00355), LOY51_02705; catalase-peroxidase: katG.
Nicotinate D-ribonucleotide <=> Nicotinate. Nicotinate D-ribonucleotide + Diphosphate + ADP + Orthophosphate <=> Nicotinate + 5-Phospho-alpha-D-ribose 1-diphosphate + ATP + H2O + H+ (R01724, EC 6.3.4.21). Catalysed by nicotinate phosphoribosyltransferase: pncB (LOY51_24160).
Nicotinate D-ribonucleotide <=> Deamino-NAD+. Deamino-NAD+ + H2O <=> AMP + Nicotinate D-ribonucleotide (R03004, EC 3.6.1.22, 3.6.1.9). Catalysed by NAD+ diphosphatase: nudC (LOY51_16680); nucleoside triphosphate diphosphatase: mazG.
Nicotinate D-ribonucleotide <=> Nicotinate D-ribonucleoside. Nicotinate D-ribonucleotide + H2O <=> Nicotinate D-ribonucleoside + Orthophosphate (R03346, EC 3.1.3.5). Catalysed by 5'-nucleotidase: LOY51_16210; 5'/3'-nucleotidase: surE.
NAD+ <=> NADP+. ATP + NAD+ <=> ADP + NADP+ (R00104, EC 2.7.1.23). Catalysed by NAD+ kinase: LOY51_08330.
NAD+ <=> NADP+. NADPH + NAD+ <=> NADP+ + NADH (R00112, EC 1.6.1.1). Catalysed by NAD(P) transhydrogenase: sthA (LOY51_09085).
NAD+ <=> NADP+. NADPH + NAD+ + H+ <=> NADP+ + NADH + H+ (R13176, EC 7.1.1.1). Catalysed by proton-translocating NAD(P)+ transhydrogenase subunit alpha: LOY51_00565, LOY51_00570; proton-translocating NAD(P)+ transhydrogenase subunit beta: LOY51_00560.
dGDP <=> dGTP. dGTP + Pyruvate <=> dGDP + Phosphoenolpyruvate (R01858, EC 2.7.1.40). Catalysed by pyruvate kinase: pyk.
dGDP <=> dGMP. ATP + dGMP <=> ADP + dGDP (R02090, EC 2.7.4.8). Catalysed by guanylate kinase: gmk.
dCDP <=> dCMP. ATP + dCMP <=> ADP + dCDP (R01665, EC 2.7.4.25). Catalysed by CMP/dCMP kinase: cmk.
4-Methyl-2-oxopentanoate <=> L-Leucine. L-Leucine + H2O + NAD+ <=> 4-Methyl-2-oxopentanoate + Ammonia + NADH + H+ (R01088, EC 1.4.1.9). Catalysed by leucine dehydrogenase: LOY51_04495.
